One subsystem of Aliivibrio_sp_A21_bc65_testmultiplegenomes (TheMEMOLab/SalmonMicrobialGenomeAtlas_SMGA), a genome-scale metabolic model of an organism or community that the file does not name: 4 reactions and 3 genes.

1. Propinol Adenylate:Coa Ligase (AMP-Forming) Ec:6.2.1.17 Ec:6.2.1.1
   Propinol adenylate + CoA <=> AMP + H+ + Propanoyl-CoA  (cytosol)
   Genes: Aliivibrio_sp._A21_bc65__testmultiplegenomes.RAST.CDS.2433

2. ATP:(R)-Glycerate 3-Phosphotransferase Ec:2.7.1.31
   ATP + D-glycerate => 3-Phospho-D-glycerate + ADP + H+  (cytosol)
   Genes: Aliivibrio_sp._A21_bc65__testmultiplegenomes.RAST.CDS.2649

3. Isocitrate:NADP+ Oxidoreductase (Decarboxylating) Ec:1.1.1.42
   Isocitrate + NADP+ <=> oxalatosuccinate(3-) + H+ + NADPH  (cytosol)
   Genes: Aliivibrio_sp._A21_bc65__testmultiplegenomes.RAST.CDS.216

4. Oxalosuccinate:NADP+ Oxidoreductase (Decarboxylating) Ec:1.1.1.42
   oxalatosuccinate(3-) + H+ => 2-Oxoglutarate + CO2  (cytosol)
   Genes: Aliivibrio_sp._A21_bc65__testmultiplegenomes.RAST.CDS.216

Subsystem: Unassigned